Pathway: Mycolic acid biosynthesis - Staphylococcus aureus subsp. aureus MSSA476 (MSSA)
KEGG pathway sas00074
Organism: Staphylococcus aureus subsp. aureus MSSA476 (MSSA) (Prokaryotes > Bacteria > Bacilli > Staphylococcus)
Genes are placed on KEGG's reference pathway by orthology. The organism may not use every step.
Class: Metabolism > Lipid metabolism

Mycolic acids are alpha-alkyl, beta-hydroxy long-chain fatty acids, which are essential components of the cell walls of mycobacteria and related bacteria such as Nocardia and Rhodococcus. The structures of mycolic acids are composed of a meromycolic chain and an alpha-branch. Functional groups and carbon chain lengths vary depending on the genus, species and strain levels of bacteria. Corynebacteria also synthesize mycolic acids, called corynomycolic acids, which are shorter and less modified than mycobacterial mycolic acids. In mycobacteria, the biosynthetic pathway starts with de novo synthesis and elongation of fatty acids by FAS I and FAS II, respectively. FAS II products undergo further elongation, desaturation and modification to produce meromycolic acids, while carboxylation of very-long-chain acyl-CoA further elongated by FAS I yields carboxyacyl-CoA (alpha-branch). Mycolic beta-ketoester formed by condensation of the activated meromycolic chain and the carboxylated acyl chain, upon reduction, leads to the mature mycolate, TMM (trehalose monomycolate). Mycolyltransferase (Ag85) then catalyzes the transfer of a mycolate from TMM to the cell wall arabinogalactan and to other TMMs to form mAGP and TDM (trehalose dimycolate), respectively.

Reactions:
- Malonyl-CoA + Acyl-carrier protein => Malonyl-[acyl-carrier protein]. Malonyl-CoA + Acyl-carrier protein <=> CoA + Malonyl-[acyl-carrier protein] (R01626, EC 2.3.1.39). Catalysed by [acyl-carrier-protein] S-malonyltransferase: SAS1164.
- Apo-[acyl-carrier protein] => Acyl-carrier protein. CoA + Apo-[acyl-carrier protein] <=> Adenosine 3',5'-bisphosphate + Acyl-carrier protein (R01625, EC 2.7.8.7). Catalysed by holo-[acyl-carrier protein] synthase: SAS1976.

Other genes on the map:
- SAS1166: acyl carrier protein [K02078]
